One subsystem of AGORA2 Escherichia coli MS 182 1, a genome-scale metabolic model of Escherichia coli MS 182 1, version 2.01: 29 reactions and 34 genes.

reaction | equation | compartment | EC | gene rule | PMID
4-amino-4-deoxychorismate synthase | chorismate + L-glutamine => 4-amino-4-deoxychorismate + L-glutamate | cytosol | 2.6.1.85 | 749545.3.2917_22.peg or 749545.3.4551_21.peg | -
4-aminobenzoate synthase | 4-amino-4-deoxychorismate => 4-Aminobenzoate + H+ + Pyruvate | cytosol | 4.1.3.38 | 749545.3.813.peg | -
dihydropteroate synthase | 2-Amino-4-hydroxy-6-hydroxymethyl-7,8-dihydropteridine + 4-Aminobenzoate => Dihydropteroate + H2O | cytosol | 2.5.1.15 | (WP_000764731.1 or HMPREF9548_RS05580) or WP_000445231.1 | -
dihydrofolate synthase | ATP + Dihydropteroate + L-glutamate => ADP + 7,8-Dihydrofolate + H+ + phosphate | cytosol | 6.3.2.12 | 749545.3.2603_11_19.peg | -
dihydrofolate reductase | 7,8-Dihydrofolate + NADP+ <=> Folate + NADPH | cytosol | 1.5.1.3 | HMPREF9548_RS00110 or (WP_000624375.1 or HMPREF9548_RS0124005) | -
Dihydrofolate Reductase | 7,8-Dihydrofolate + H+ + NADPH <=> NADP+ + 5,6,7,8-Tetrahydrofolate | cytosol | 1.5.1.3 | 749545.3.2060_12.peg | -
5-Formyltetrahydrofolate:L-glutamate N-formiminotransferase | 5-formyltetrahydrofolate(2-) + L-glutamate <=> H+ + N-Formyl-L-glutamate + 5,6,7,8-Tetrahydrofolate | cytosol | - | HMPREF9548_RS22495 or WP_000004432.1 | -
TetrahydrofolateL-glutamate gamma-ligase (ADP-forming) | ATP + L-glutamate + 5,6,7,8-Tetrahydrofolate => ADP + H+ + phosphate + Tetrahydrofolyl-[Glu](2) | cytosol | 6.3.2.17 | 749545.3.2603_11_19.peg | -
Glutamate formiminotransferase (EC 2.1.2.5) @ Glutamate formyltransferase | 5-Formiminotetrahydrofolate + L-glutamate <=> N-Formimidoyl-L-glutamate + H+ + 5,6,7,8-Tetrahydrofolate | cytosol | 2.1.2.5 | HMPREF9548_RS22495 or WP_000004432.1 | -
Glycine Cleavage System | Glycine + NAD+ + 5,6,7,8-Tetrahydrofolate => CO2 + 5,10-Methylenetetrahydrofolate + NADH + Ammonium | cytosol | 2.1.2.10 | HMPREF9548_RS21200 or WP_000173474.1 or WP_001028614.1 | -
methylenetetrahydrofolate reductase NADPH2 | 5-Methyltetrahydrofolate + NADP+ <=> 2 H+ + 5,10-Methylenetetrahydrofolate + NADPH | cytosol | 1.5.1.20 | HMPREF9548_RS04950 or WP_000007523.1 | -
Methylenetetrahydrofolate Dehydrogenase (NADP) | 5,10-Methylenetetrahydrofolate + NADP+ <=> 5,10-Methenyltetrahydrofolate + NADPH | cytosol | 1.5.1.5 | HMPREF9548_RS06620 and HMPREF9548_RS06620 | -
aminomethyltransferase | 5-formyltetrahydrofolate(2-) + H+ <=> H2O + 5,10-Methenyltetrahydrofolate | cytosol | - | WP_001028614.1 or WP_000173474.1 or HMPREF9548_RS21200 | -
Methenyltetrahydrofolate Cyclohydrolase | H2O + 5,10-Methenyltetrahydrofolate <=> 10-Formyltetrahydrofolate + H+ | cytosol | 3.5.4.9 | HMPREF9548_RS06620 and HMPREF9548_RS06620 | -
Folylpolyglutamate Synthetase (10Fthf) | 10-Formyltetrahydrofolate + ATP + 4 L-glutamate => 10-formyltetrahydrofolate-[Glu](5) + ADP + 3 H2O + H+ + phosphate | cytosol | 6.3.2.17 | HMPREF9548_RS11560 and HMPREF9548_RS11560 | -
formyltetrahydrofolate deformylase | 10-Formyltetrahydrofolate + H2O => Formate + H+ + 5,6,7,8-Tetrahydrofolate | cytosol | 3.5.1.10 | HMPREF9548_RS03380 or WP_000555844.1 | -
rxn03005 | N2-Formyl-N1-(5-phospho-D-ribosyl)glycinamide + 2 H+ + 5,6,7,8-Tetrahydrofolate <=> N1-(5-Phospho-D-ribosyl)glycinamide + H2O + 5,10-Methenyltetrahydrofolate | cytosol | - | WP_000173474.1 or WP_001028614.1 or HMPREF9548_RS21200 | -
dihydropteroate synthase | 2-Amino-4-hydroxy-6-hydroxymethyl-7,8-dihydropteridine diphosphate + 4-Aminobenzoate => Dihydropteroate + Diphosphate | cytosol | 2.5.1.15 | 749545.3.3574.peg or 749545.3.3903.peg | -
alkaline phosphatase (Dihydroneopterin) | 7,8-dihydroneopterin 3-triphosphate(4-) + 3 H2O => Dihydroneopterin + 2 H+ + 3 phosphate | cytosol | 3.1.3.1 | HMPREF9548_RS13585 or WP_001367728.1 | -
dihydroneopterin aldolase | Dihydroneopterin => 2-Amino-4-hydroxy-6-hydroxymethyl-7,8-dihydropteridine + glycolaldehyde | cytosol | 4.1.2.25 | 749545.3.1819_7.peg | -
2-amino-4-hydroxy-6-hydroxymethyldihydropteridine diphosphokinase | 2-Amino-4-hydroxy-6-hydroxymethyl-7,8-dihydropteridine + ATP => 2-Amino-4-hydroxy-6-hydroxymethyl-7,8-dihydropteridine diphosphate + AMP + H+ | cytosol | 2.7.6.3 | 749545.3.1236.peg | -
Meso-diaminopimelate D-dehydrogenase | meso-2,6-Diaminoheptanedioate + H2O + NADP+ <=> H+ + L-2-Amino-6-oxopimelate + NADPH + Ammonium | cytosol | 1.4.1.16 | 749545.3.1321.peg | -
Dihydroneopterin triphosphate pyrophosphatase | 7,8-dihydroneopterin 3-triphosphate(4-) + H2O => Dihydroneopterin monophosphate + H+ + Diphosphate | cytosol | 3.6.1.- | - | -
Dihydroneopterin monophosphate dephosphorylase | Dihydroneopterin monophosphate + H2O => Dihydroneopterin + phosphate | cytosol | 3.6.1.- | - | -
5-Formethyltetrahydrofolate Cyclo-Ligase | 5-formyltetrahydrofolate(2-) + ATP => ADP + 5,10-Methenyltetrahydrofolate + phosphate | cytosol | 6.3.3.2 | HMPREF9548_RS09400 or WP_001298273.1 | -
GTP 7, 8-8, 9-Dihydrolase | GTP + H2O => Formamidopyrimidine nucleoside triphosphate | cytosol | 3.5.4.16 | HMPREF9548_RS04835 or (HMPREF9548_RS07960 or WP_001065694.1) | -
Formamidopyrimidine Nucleoside Triphosphate 7, 8-8, 9-Dihydrolase | Formamidopyrimidine nucleoside triphosphate + H2O => 2,5-Diaminopyrimidine nucleoside triphosphate + Formate + H+ | cytosol | 3.5.4.16 | HMPREF9548_RS04835 or (HMPREF9548_RS07960 or WP_001065694.1) | -
GTP 7, 8-8, 9-Dihydrolase | 2,5-Diaminopyrimidine nucleoside triphosphate => 2,5-Diamino-6-(5-triphosphoryl-3,4-trihydroxy-2-oxopentyl)- amino-4-oxopyrimidine | cytosol | 3.5.4.16 | HMPREF9548_RS04835 or (WP_001065694.1 or HMPREF9548_RS07960) | -
2-Amino-4-Hydroxy-6- (Erythro-1, 2, 3-Trihydroxypropyl) Dihydropteridine Triphosphate 7, 8-8, 9-Dihydrolase | 7,8-dihydroneopterin 3-triphosphate(4-) + H2O => 2,5-Diamino-6-(5-triphosphoryl-3,4-trihydroxy-2-oxopentyl)- amino-4-oxopyrimidine | cytosol | 3.5.4.16 | HMPREF9548_RS04835 or (HMPREF9548_RS07960 or WP_001065694.1) | -

Genes: HMPREF9548_RS22495, WP_000004432.1, 749545.3.813.peg, 749545.3.2917_22.peg, 749545.3.4551_21.peg, HMPREF9548_RS13585, WP_001367728.1, 749545.3.1321.peg, HMPREF9548_RS00110, WP_000624375.1, HMPREF9548_RS0124005, 749545.3.2060_12.peg, 749545.3.2603_11_19.peg, 749545.3.1819_7.peg, WP_000764731.1, HMPREF9548_RS05580, WP_000445231.1, 749545.3.3574.peg, 749545.3.3903.peg, WP_001028614.1, WP_000173474.1, HMPREF9548_RS21200, HMPREF9548_RS11560, HMPREF9548_RS09400, WP_001298273.1, HMPREF9548_RS03380, WP_000555844.1, 749545.3.1236.peg, HMPREF9548_RS04950, WP_000007523.1, HMPREF9548_RS06620, HMPREF9548_RS04835, HMPREF9548_RS07960, WP_001065694.1

Subsystem: Folate metabolism